iCBI665 (TrinhLab/ctherm-gem): Aminosugar metabolism
Organism: an organism or community that the file does not name
4 reactions and 8 genes.
The model file names no subsystems; reactions are grouped by the subsystem or pathway that their identifiers have in BiGG, VMH, KEGG or MetaCyc, so a group may be only a fragment of its pathway.

1. UDP N acetyl D glucosamine 2 epimerase, EC 3.2.1.183, 5.1.3.14, 5.1.3.7
   H2O + UDP N acetylglucosamine -> N Acetyl D mannosamine + UDP  (cytosol_0)
   Genes: CLO1313_RS00970_CDS_1 or CLO1313_RS01165_CDS_1

2. UDP N acetyl D glucosamine 4 epimerase, EC 5.1.3.2, 5.1.3.7
   UDP N acetylglucosamine -> UDP N acetyl D galactosamine  (cytosol_0)
   Genes: CLO1313_RS14705_CDS_1 or CLO1313_RS01190_CDS_1 or CLO1313_RS10370_CDS_1

3. CTP N acetylneuraminate cytidylyltransferase, EC 2.7.7.43
   Neu5Ac + CTP -> CMP N acetylneuraminate + H plus + PPi  (cytosol_0)
   Genes: CLO1313_RS01160_CDS_1

4. phosphoenolpyruvate N acetyl D mannosamine 6 phosphate C 1 carboxyvinyltransferase phosphate hydrolysing 2 carboxy 2 oxoethyl forming, EC 2.5.1.57
   N Acetylmannosamine 6 phosphate + H2O + H plus + Phosphoenolpyruvate -> N Acetylneuraminate 9 phosphate + Phosphate  (cytosol_0)
   Genes: CLO1313_RS14750_CDS_1 or CLO1313_RS01170_CDS_1